AAA027L06Balanced (celawson87/reverseEcology): Coenzyme A Biosynthesis|Branched-Chain Amino Acid Biosynthesis
Organism: an organism or community that the file does not name
6 reactions and 1 gene.

- NADP + 2,3-Dihydroxy-3-methylvalerate ⇌ H+ + NADPH + (R)-3-Hydroxy-3-methyl-2-oxopentanoate in the cytoplasm. (R)-2,3-Dihydroxy-3-methylpentanoate:NADP+ oxidoreductase (EC 1.1.1.86), encoded by kb|g.236160.CDS.378.
- 2-Aceto-2-hydroxybutanoate ⇌ (R)-3-Hydroxy-3-methyl-2-oxopentanoate in the cytoplasm. (S)-2-Aceto-2-hydroxybutanoate:NADP+ oxidoreductase (isomerizing) (EC 1.1.1.86, 5.4.99.3), encoded by kb|g.236160.CDS.378.
- ALCTT ⇌ 2-Oxo-3-hydroxyisovalerate in the cytoplasm. 2-Acetolactate methylmutase (EC 5.4.99.3, 1.1.1.86), encoded by kb|g.236160.CDS.378.
- NADP + 2,3-Dihydroxy-isovalerate ⇌ H+ + NADPH + 2-Oxo-3-hydroxyisovalerate in the cytoplasm. (R)-2,3-Dihydroxy-3-methylbutanoate:NADP+ oxidoreductase (EC 1.1.1.86), encoded by kb|g.236160.CDS.378.
- H+ + NADPH + ALCTT ⇌ NADP + 2,3-Dihydroxy-isovalerate in the cytoplasm. 2,3-Dihydroxy-3-methylbutanoate:NADP+ oxidoreductase (isomerizing) (EC 1.1.1.86), encoded by kb|g.236160.CDS.378.
- NADP + Pantoate ⇌ H+ + NADPH + 2-Dehydropantoate in the cytoplasm. (R)-Pantoate:NADP+ 2-oxidoreductase (EC 1.1.1.169), encoded by kb|g.236160.CDS.378.